E. coli iJR904 (bioasp/meneco-pp): Glutamate metabolism
Organism: an organism or community that the file does not name
5 reactions.
The model file names no subsystems; reactions are grouped by the subsystem or pathway that their identifiers have in BiGG, VMH, KEGG or MetaCyc, so a group may be only a fragment of its pathway.

1. Glutaminase, EC 1.4.1.13, 1.4.7.1, 3.5.1.2
   gln-L + H2O -> glu-L + Ammonium  (cytosol)

2. Glutamate Decarboxylase, EC 4.1.1.15
   glu-L + H+ -> CO2 + 4-Aminobutanoate  (cytosol)

3. Glutamate dehydrogenase (NADP), EC 1.4.1.13, 1.4.1.3, 1.4.1.4
   glu-L + H2O + NADP+ <-> H+ + 2-Oxoglutarate + NADPH + Ammonium  (cytosol)

4. Glutamate synthase (NADPH), EC 1.4.1.13
   2-Oxoglutarate + gln-L + H+ + NADPH -> NADP+ + 2 glu-L  (cytosol)

5. Glutaminase, EC 1.4.1.13, 1.4.7.1, 3.5.1.2
   gln-L + H2O -> Ammonium + glu-L  (periplasm)